Purine metabolism in an organism or community that the file does not name
Subsystem of SRR9205634.asm1 (Gibbons-Lab/2021_microbiome_course_data), a genome-scale metabolic model of an organism or community that the file does not name. It holds 8 reactions and 5 genes.
The model file names no subsystems; reactions are grouped by the subsystem or pathway that their identifiers have in BiGG, VMH, KEGG or MetaCyc, so a group may be only a fragment of its pathway.

- DGDP + H+ + Phosphoenolpyruvate -> DGTP + Pyruvate in the cytosol. DGTP:pyruvate 2-O-phosphotransferase, cytosol (EC 2.7.1.40), encoded by k141_8_57. Rhea 30791, 30792; KEGG R01858; MetaNetX MNXR95613.
- Allantoin [extracellular space] + H+ [extracellular space] -> Allantoin [cytosol] + H+ [cytosol]. Allantoin transport in via proton symport, no gene assigned. MetaNetX MNXR95770.
- ADP + ATP + 4 H+ -> P1,P3-Bis(5-adenosyl) triphosphate + Diphosphate in the cytosol. AP3S, encoded by k141_46_259.
- H2O + P1,P3-Bis(5-adenosyl) triphosphate -> ADP + AMP + 5 H+ in the cytosol. TPHAP, no gene assigned.
- ATP + Deoxyguanosine -> ADP + DGMP + H+ in the cytosol. Deoxyguanosine kinase (EC 2.7.1.113, 2.7.1.145, 2.7.1.74), encoded by k141_45_161 or k141_8_38. Rhea 19201, 19202; KEGG R01967; MetaNetX MNXR97323.
- ATP + GTP + 6 H+ -> AMP + PppGpp in the cytosol. GDPDPKE, encoded by k141_45_195.
- H2O + PppGpp -> GTP + 7 H+ + Diphosphate in the cytosol. PPGPPDPE, encoded by k141_45_195.
- DADP + H+ + Phosphoenolpyruvate -> DATP + Pyruvate in the cytosol. DATP:pyruvate O2-phosphotransferase Purine metabolism EC:2.7.1.40, encoded by k141_8_57. Rhea 30727, 30728; KEGG R01138; MetaNetX MNXR97145.

Genes: k141_8_57, k141_46_259, k141_45_161, k141_8_38, k141_45_195